Glycolysis / Gluconeogenesis in an organism or community that the file does not name
Subsystem of carveme_model (segrelab/GEM-atcc27126), a genome-scale metabolic model of an organism or community that the file does not name. It holds 10 reactions and 6 genes.
The model file names no subsystems; reactions are grouped by the subsystem or pathway that their identifiers have in BiGG, VMH, KEGG or MetaCyc, so a group may be only a fragment of its pathway.

- D-Glucose 6-phosphate <=> Alpha-D-glucose 6 phosphate in the cytosol. G6PI2_2, no gene assigned.
- D-Glucose 1-phosphate <=> Alpha-D-glucose 6 phosphate in the cytosol. Phosphoglucomutase (EC 5.4.2.2, 5.4.2.5), no gene assigned.
- ADP + D-Fructose 6-phosphate => AMP + D-Fructose 1,6-bisphosphate + H+ in the cytosol. PFK  adp (EC 2.7.1.146), no gene assigned.
- D-Fructose 1,6-bisphosphate <=> Dihydroxyacetone phosphate + Glyceraldehyde 3-phosphate in the cytosol. Fructose-bisphosphate aldolase (EC 4.1.2.13), no gene assigned.
- Glyceraldehyde 3-phosphate + NAD+ + Phosphate <=> 3-Phospho-D-glyceroyl phosphate + H+ + NADH in the cytosol. Glyceraldehyde-3-phosphate dehydrogenase (EC 1.2.1.12, 1.2.1.59), encoded by WP_014949847.1.
- 3-Phospho-D-glycerate + ATP <=> 3-Phospho-D-glyceroyl phosphate + ADP in the cytosol. Phosphoglycerate kinase (EC 2.7.2.3), encoded by WP_014948385.1.
- D-glucono-1,5-lactone + H2O => D-Gluconate + H+ in the cytosol. DGLACH, no gene assigned.
- CoA + NAD+ + Pyruvate => Acetyl-CoA + CO2 + NADH in the cytosol. Pyruvate dehydrogenase (EC 1.2.1.51, 1.2.4.1, 1.8.1.4, 2.3.1.12), encoded by WP_014950394.1 or WP_014950395.1.
- ATP + H2O + Pyruvate => AMP + 2 H+ + Phosphoenolpyruvate + Phosphate in the cytosol. Phosphoenolpyruvate synthase (EC 2.7.9.2), encoded by WP_014949316.1.
- ADP + H+ + Phosphoenolpyruvate => ATP + Pyruvate in the cytosol. Pyruvate kinase (EC 2.7.1.40), encoded by WP_014949855.1.